One subsystem of Lactobacillus plantarum strain Nizo1838 (Tjmoutinho/Lactobacillus), a genome-scale metabolic model of Lactiplantibacillus plantarum: 10 reactions and 14 genes.
The model file names no subsystems; reactions are grouped by the subsystem or pathway that their identifiers have in BiGG, VMH, KEGG or MetaCyc, so a group may be only a fragment of its pathway.

- H2O + Nicotinamide => NH3 + Niacin in the cytosol. Nicotinamide amidohydrolase (EC 3.5.1.19, 3.5.1.4), encoded by 1590_._228_._peg_._2466 or 1590_._228_._peg_._971.
- PPi + Nicotinate ribonucleotide <=> PRPP + Niacin in the cytosol. Nicotinate D-ribonucleotide:diphosphate phosphoribosyltransferase (EC 2.4.2.11), encoded by 1590_._228_._peg_._1100 or 1590_._228_._peg_._13 or 1590_._228_._peg_._2467.
- H+ + PRPP + Quinolinate => CO2 + PPi + Nicotinate ribonucleotide in the cytosol. Nicotinate-nucleotide:pyrophosphate phosphoribosyltransferase (carboxylating) (EC 2.4.2.19), encoded by 1590_._228_._peg_._2486 or 1590_._228_._peg_._1624.
- ATP + Nicotinate ribonucleotide <=> PPi + Deamido-NAD in the cytosol. ATP:nicotinamide-nucleotide adenylyltransferase (EC 2.7.7.1, 2.7.7.18), encoded by 1590_._228_._peg_._627 or 1590_._228_._peg_._627.
- ATP + NH3 + Deamido-NAD => NAD + PPi + AMP + 2 H+ in the cytosol. deamido-NAD+:ammonia ligase (AMP-forming) (EC 6.3.1.5, 6.3.5.1), encoded by 1590_._228_._peg_._14.
- ATP + N-Ribosylnicotinamide <=> ADP + H+ + Nicotinamide ribonucleotide in the cytosol. ATP:N-ribosylnicotinamide 5'-phosphotransferase (EC 2.7.1.22), encoded by 1590_._228_._peg_._215 or 1590_._228_._peg_._2870.
- ATP + Nicotinamide ribonucleotide <=> NAD + PPi in the cytosol. ATP:nicotinamide-nucleotide adenylyltransferase (EC 2.7.7.1, 2.7.7.18), encoded by 1590_._228_._peg_._627.
- ATP + NAD <=> NADP + ADP + H+ in the cytosol. ATP:NAD+ 2'-phosphotransferase (EC 2.7.1.23), encoded by 1590_._228_._peg_._2298.
- O2 + L-Aspartate => H2O2 + H+ + Iminoaspartate in the cytosol. L-aspartate:oxygen oxidoreductase (EC 1.4.3.16), encoded by 1590_._228_._peg_._2481.
- Glycerone-phosphate + Iminoaspartate => 2 H2O + Phosphate + Quinolinate in the cytosol. glycerone phosphate:iminosuccinate alkyltransferase (cyclizing) (EC 2.5.1.72), encoded by 1590_._228_._peg_._2482.

Genes: 1590_._228_._peg_._2482, 1590_._228_._peg_._2486, 1590_._228_._peg_._1624, 1590_._228_._peg_._2466, 1590_._228_._peg_._971, 1590_._228_._peg_._627, 1590_._228_._peg_._1100, 1590_._228_._peg_._13, 1590_._228_._peg_._2467, 1590_._228_._peg_._215, 1590_._228_._peg_._2870, 1590_._228_._peg_._2298, 1590_._228_._peg_._2481, 1590_._228_._peg_._14

Subsystem: Nicotinate and nicotinamide metabolism